AGORA2 Escherichia coli 99 0672: Fluorobenzoate degradation
Organism: Escherichia coli 99 0672
3 reactions and 1 gene.

- 3-Fluorocyclohexadiene-cis,cis-1,2-diol-1-carboxylate + Nicotinamide adenine dinucleotide → 3-Fluorocatechol + Carbon dioxide + Nicotinamide adenine dinucleotide - reduced in the cytosol. 3-fluorocyclohexadiene-cis,cis-1,2-diol-1-carboxylate:NAD+oxidoreductase (decarboxylating), encoded by WP_000347633.1.
- 4-Fluorocyclohexadiene-cis,cis-1,2-diol-1-carboxylate + Nicotinamide adenine dinucleotide ⇌ 4-Fluorocatechol + Carbon dioxide + Nicotinamide adenine dinucleotide - reduced in the cytosol. 4-fluorocyclohexadiene-cis,cis-1,2-diol-1-carboxylate:NAD+oxidoreductase (decarboxylating), encoded by WP_000347633.1.
- 5-Fluorocyclohexadiene-cis,cis-1,2-diol-1-carboxylate + Nicotinamide adenine dinucleotide ⇌ 4-Fluorocatechol + Carbon dioxide + Nicotinamide adenine dinucleotide - reduced in the cytosol. 5-Fluorocyclohexadiene-cis,cis-1,2-diol-1-carboxylate:NAD+oxidoreductase (decarboxylating), encoded by WP_000347633.1.